Biosynthesis of cofactors - Arthrobacter agilis
KEGG pathway aagi01240
Organism: Arthrobacter agilis (Prokaryotes > Bacteria > Actinomycetota > Arthrobacter)
Derived from the reference map by orthology, which does not show that the pathway is active here.
Only part of this genome's gene assignments is listed here.
Class: Pathway map

Pyrimidine ribonucleotide biosynthesis, UMP => UDP/UTP,CDP/CTP (module M00052, complete in this genome)
1. UMP <=> UDP. ATP + UMP <=> ADP + UDP (R00158, EC 2.7.4.22). Catalysed by uridylate kinase: pyrH (NCTC2676_1_00913).
2. UDP <=> UTP. ATP + UDP <=> ADP + UTP (R00156, EC 2.7.4.6). Catalysed by nucleoside-diphosphate kinase: ndkA (NCTC2676_1_01601).
3. UTP => CTP. ATP + UTP + Ammonia <=> ADP + Orthophosphate + CTP (R00571, EC 6.3.4.2). Catalysed by CTP synthase: pyrG (NCTC2676_1_01038). Alternatively: ATP + UTP + L-Glutamine + H2O <=> ADP + Orthophosphate + CTP + L-Glutamate (R00573, EC 6.3.4.2). Catalysed by CTP synthase: pyrG.
4. CTP <=> CDP. ATP + CDP <=> ADP + CTP (R00570, EC 2.7.4.6). Catalysed by nucleoside-diphosphate kinase: ndkA.

NAD biosynthesis, aspartate => quinolinate => NAD (module M00115, complete in this genome)
1. L-Aspartate => Iminoaspartate. L-Aspartate + Oxygen <=> Iminoaspartate + Hydrogen peroxide (R00481, EC 1.4.3.16). Catalysed by L-aspartate oxidase: nadB (NCTC2676_1_01875).
2. Iminoaspartate => Quinolinate. Quinolinate + 2 H2O + Orthophosphate <=> Iminoaspartate + Glycerone phosphate (R04292, EC 2.5.1.72). Catalysed by quinolinate synthase: nadA (NCTC2676_1_01876).
3. Quinolinate => Nicotinate D-ribonucleotide. Nicotinate D-ribonucleotide + Diphosphate + CO2 <=> Quinolinate + 5-Phospho-alpha-D-ribose 1-diphosphate (R03348, EC 2.4.2.19). Catalysed by nicotinate-nucleotide pyrophosphorylase (carboxylating): nadC (NCTC2676_1_01874).
4. Nicotinate D-ribonucleotide => Deamino-NAD+. ATP + Nicotinate D-ribonucleotide <=> Diphosphate + Deamino-NAD+ (R03005, EC 2.7.7.18). Catalysed by nicotinate-nucleotide adenylyltransferase: nadD (NCTC2676_1_01159).
5. Deamino-NAD+ => NAD+. ATP + Deamino-NAD+ + Ammonia <=> AMP + Diphosphate + NAD+ (R00189, EC 6.3.1.5). Catalysed by NAD+ synthase: nadE (NCTC2676_1_00266).

Coenzyme A biosynthesis, pantothenate => CoA (module M00120, complete in this genome)
1. Pantothenate => D-4'-Phosphopantothenate. ATP + Pantothenate <=> ADP + D-4'-Phosphopantothenate (R03018, EC 2.7.1.33). Catalysed by type I pantothenate kinase: coaA (NCTC2676_1_02271).
2. D-4'-Phosphopantothenate => (R)-4'-Phosphopantothenoyl-L-cysteine. CTP + D-4'-Phosphopantothenate + L-Cysteine <=> CMP + Diphosphate + (R)-4'-Phosphopantothenoyl-L-cysteine (R04231, EC 6.3.2.5). Catalysed by phosphopantothenoylcysteine decarboxylase / phosphopantothenate---cysteine ligase: coaBC (NCTC2676_1_01455).
3. (R)-4'-Phosphopantothenoyl-L-cysteine => Pantetheine 4'-phosphate. (R)-4'-Phosphopantothenoyl-L-cysteine <=> Pantetheine 4'-phosphate + CO2 (R03269, EC 4.1.1.36). Catalysed by phosphopantothenoylcysteine decarboxylase / phosphopantothenate---cysteine ligase: coaBC.
4. Pantetheine 4'-phosphate => Dephospho-CoA. ATP + Pantetheine 4'-phosphate <=> Diphosphate + Dephospho-CoA (R03035, EC 2.7.7.3). Catalysed by pantetheine-phosphate adenylyltransferase: coaD (NCTC2676_1_01696).
5. Dephospho-CoA => CoA. ATP + Dephospho-CoA <=> ADP + CoA (R00130, EC 2.7.1.24). Catalysed by dephospho-CoA kinase: coaE (NCTC2676_1_01285).

Adenine ribonucleotide biosynthesis, IMP => ADP,ATP (module M00049, complete in this genome)
1. IMP => N6-(1,2-Dicarboxyethyl)-AMP. GTP + IMP + L-Aspartate <=> GDP + Orthophosphate + N6-(1,2-Dicarboxyethyl)-AMP (R01135, EC 6.3.4.4). Catalysed by adenylosuccinate synthase: purA (NCTC2676_1_00293).
2. N6-(1,2-Dicarboxyethyl)-AMP => AMP. N6-(1,2-Dicarboxyethyl)-AMP <=> Fumarate + AMP (R01083, EC 4.3.2.2). Catalysed by adenylosuccinate lyase: purB (NCTC2676_1_02893).
3. AMP => ADP. ATP + AMP <=> 2 ADP (R00127, EC 2.7.4.3). Catalysed by adenylate kinase: adk (NCTC2676_1_02309).
4. ADP => ATP. ATP + NDP <=> ADP + Nucleoside triphosphate (R00331, EC 2.7.4.6). Catalysed by nucleoside-diphosphate kinase: ndkA.

C1-unit interconversion, prokaryotes (module M00140, complete in this genome)
1. Tetrahydrofolate => 5,10-Methylenetetrahydrofolate. 5,10-Methylenetetrahydrofolate + Glycine + H2O <=> Tetrahydrofolate + L-Serine (R00945, EC 2.1.2.1). Catalysed by glycine hydroxymethyltransferase: glyA1 (NCTC2676_1_00705).
2. 5,10-Methylenetetrahydrofolate <=> 5,10-Methenyltetrahydrofolate. 5,10-Methylenetetrahydrofolate + NADP+ <=> 5,10-Methenyltetrahydrofolate + NADPH (R01220, EC 1.5.1.5). Catalysed by methylenetetrahydrofolate dehydrogenase (NADP+) / methenyltetrahydrofolate cyclohydrolase: folD (NCTC2676_1_00706).
3. 5,10-Methenyltetrahydrofolate <=> 10-Formyltetrahydrofolate. 5,10-Methenyltetrahydrofolate + H2O <=> 10-Formyltetrahydrofolate + H+ (R01655, EC 3.5.4.9). Catalysed by methylenetetrahydrofolate dehydrogenase (NADP+) / methenyltetrahydrofolate cyclohydrolase: folD.
4. 10-Formyltetrahydrofolate => Tetrahydrofolate. Tetrahydrofolate + Formate + ATP <=> ADP + Orthophosphate + 10-Formyltetrahydrofolate (R00943, EC 6.3.4.3). Catalysed by formate--tetrahydrofolate ligase: fhs (NCTC2676_1_03034).

Lipoic acid biosynthesis, plants and bacteria, octanoyl-ACP => dihydrolipoyl-E2/H (module M00881, complete in this genome)
1. Octanoyl-[acp] => [Lipoyl-carrier protein E2]-N6-octanoyl-L-lysine. Octanoyl-[acp] + Lipoyl-carrier protein E2 <=> [Lipoyl-carrier protein E2]-N6-octanoyl-L-lysine + Acyl-carrier protein (R12427, EC 2.3.1.181). Catalysed by lipoyl(octanoyl) transferase: lipB (NCTC2676_1_01113).
2. [Lipoyl-carrier protein E2]-N6-octanoyl-L-lysine => Enzyme N6-(dihydrolipoyl)lysine. [Lipoyl-carrier protein E2]-N6-octanoyl-L-lysine + [Fe-S] cluster scaffold protein carrying a [4Fe-4S]2+ cluster + 2 S-Adenosyl-L-methionine + 2 Reduced [2Fe-2S] ferredoxin + 8 H+ <=> Enzyme N6-(dihydrolipoyl)lysine + [Fe-S] cluster scaffold protein + 2 Hydrogen sulfide + 4 Fe2+ + 2 L-Methionine + 2 5'-Deoxyadenosine + 2 Oxidized [2Fe-2S] ferredoxin (R12423, EC 2.8.1.8). Catalysed by lipoyl synthase: lipA (NCTC2676_1_01112).
3. From the substrate of step 1: Octanoyl-[acp] => [Glycine cleavage system H]-N6-octanoyl-L-lysine. Octanoyl-[acp] + Glycine cleavage system H <=> [Glycine cleavage system H]-N6-octanoyl-L-lysine + Acyl-carrier protein (R12428, EC 2.3.1.181). Catalysed by lipoyl(octanoyl) transferase: lipB.
4. [Glycine cleavage system H]-N6-octanoyl-L-lysine => Dihydrolipoylprotein. [Glycine cleavage system H]-N6-octanoyl-L-lysine + [Fe-S] cluster scaffold protein carrying a [4Fe-4S]2+ cluster + 2 S-Adenosyl-L-methionine + 2 Reduced [2Fe-2S] ferredoxin + 8 H+ <=> Dihydrolipoylprotein + [Fe-S] cluster scaffold protein + 2 Hydrogen sulfide + 4 Fe2+ + 2 L-Methionine + 2 5'-Deoxyadenosine + 2 Oxidized [2Fe-2S] ferredoxin (R12424, EC 2.8.1.8). Catalysed by lipoyl synthase: lipA.

Heme biosynthesis, plants and bacteria, glutamate => heme (module M00121, partly present)
1. L-Glutamate => L-Glutamyl-tRNA(Glu). tRNA(Glu) + L-Glutamate + ATP <=> L-Glutamyl-tRNA(Glu) + Diphosphate + AMP (R05578, EC 6.1.1.17). Catalysed by glutamyl-tRNA synthetase: gltX_1 (NCTC2676_1_00333), gltX_2 (NCTC2676_1_01765).
2. L-Glutamyl-tRNA(Glu) => (S)-4-Amino-5-oxopentanoate. L-Glutamyl-tRNA(Glu) + NADPH + H+ <=> (S)-4-Amino-5-oxopentanoate + tRNA(Glu) + NADP+ (R04109, EC 1.2.1.70). Catalysed by glutamyl-tRNA reductase: hemA (NCTC2676_1_02092).
3. (S)-4-Amino-5-oxopentanoate => 5-Aminolevulinate. 5-Aminolevulinate <=> (S)-4-Amino-5-oxopentanoate (R02272, EC 5.4.3.8). Catalysed by glutamate-1-semialdehyde 2,1-aminomutase: hemL (NCTC2676_1_02084).
4. 5-Aminolevulinate => Porphobilinogen. 2 5-Aminolevulinate <=> Porphobilinogen + 2 H2O (R00036, EC 4.2.1.24). Catalysed by porphobilinogen synthase: hemB (NCTC2676_1_02085).
5. Porphobilinogen => Hydroxymethylbilane. 4 Porphobilinogen + H2O <=> Hydroxymethylbilane + 4 Ammonia (R00084, EC 2.5.1.61). Catalysed by hydroxymethylbilane synthase: hemC (NCTC2676_1_02087).
6. Hydroxymethylbilane => Uroporphyrinogen III. Hydroxymethylbilane <=> Uroporphyrinogen III + H2O (R03165, EC 4.2.1.75). Catalysed by uroporphyrinogen-III synthase: NCTC2676_1_02086, NCTC2676_1_02276.
7. Uroporphyrinogen III => Coproporphyrinogen III. Uroporphyrinogen III <=> Coproporphyrinogen III + 4 CO2 (R03197, EC 4.1.1.37). Catalysed by uroporphyrinogen decarboxylase: hemE (NCTC2676_1_02091).
8. Coproporphyrinogen III => Protoporphyrinogen IX. Reaction R03220 or R06895.
9. Protoporphyrinogen IX => Protoporphyrin. Protoporphyrinogen IX + 3 Oxygen <=> Protoporphyrin + 3 Hydrogen peroxide (R03222, EC 1.3.3.4). Catalysed by protoporphyrinogen/coproporphyrinogen III oxidase: hemY (NCTC2676_1_02090).
10. Protoporphyrin => Heme. Protoporphyrin + Fe2+ <=> Heme + 2 H+ (R00310, EC 4.98.1.1). Catalysed by protoporphyrin/coproporphyrin ferrochelatase: hemH (NCTC2676_1_02088).

Riboflavin biosynthesis, plants and bacteria, GTP => riboflavin/FMN/FAD (module M00125, partly present)
1. GTP => 2,5-Diamino-6-(5-phospho-D-ribosylamino)pyrimidin-4(3H)-one. GTP + 4 H2O <=> Formate + 2,5-Diamino-6-(5-phospho-D-ribosylamino)pyrimidin-4(3H)-one + 2 Orthophosphate (R00425, EC 3.5.4.25). Catalysed by 3,4-dihydroxy 2-butanone 4-phosphate synthase / GTP cyclohydrolase II: ribBA_2 (NCTC2676_1_01745).
2. 2,5-Diamino-6-(5-phospho-D-ribosylamino)pyrimidin-4(3H)-one => 5-Amino-6-(5'-phosphoribosylamino)uracil. 2,5-Diamino-6-(5-phospho-D-ribosylamino)pyrimidin-4(3H)-one + H2O <=> 5-Amino-6-(5'-phosphoribosylamino)uracil + Ammonia (R03459, EC 3.5.4.26). Catalysed by diaminohydroxyphosphoribosylaminopyrimidine deaminase / 5-amino-6-(5-phosphoribosylamino)uracil reductase: ribD_1 (NCTC2676_1_01249), ribD_2 (NCTC2676_1_01743).
3. 5-Amino-6-(5'-phosphoribosylamino)uracil => 5-Amino-6-(5'-phospho-D-ribitylamino)uracil. 5-Amino-6-(5'-phospho-D-ribitylamino)uracil + NADP+ <=> 5-Amino-6-(5'-phosphoribosylamino)uracil + NADPH + H+ (R03458, EC 1.1.1.193). Catalysed by diaminohydroxyphosphoribosylaminopyrimidine deaminase / 5-amino-6-(5-phosphoribosylamino)uracil reductase: ribD_1, ribD_2.
4. 5-Amino-6-(5'-phospho-D-ribitylamino)uracil => 5-Amino-6-(1-D-ribitylamino)uracil. Reaction R07280.
5. New starting compound: D-Ribulose 5-phosphate => L-3,4-Dihydroxybutan-2-one 4-phosphate. D-Ribulose 5-phosphate <=> L-3,4-Dihydroxybutan-2-one 4-phosphate + Formate (R07281, EC 4.1.99.12). Catalysed by 3,4-dihydroxy 2-butanone 4-phosphate synthase: ribBA_1 (NCTC2676_1_01251); 3,4-dihydroxy 2-butanone 4-phosphate synthase / GTP cyclohydrolase II: ribBA_2.
6. 5-Amino-6-(1-D-ribitylamino)uracil + L-3,4-Dihydroxybutan-2-one 4-phosphate => 6,7-Dimethyl-8-(D-ribityl)lumazine. 5-Amino-6-(1-D-ribitylamino)uracil + L-3,4-Dihydroxybutan-2-one 4-phosphate <=> 6,7-Dimethyl-8-(D-ribityl)lumazine + 2 H2O + Orthophosphate (R04457, EC 2.5.1.78). Catalysed by 6,7-dimethyl-8-ribityllumazine synthase: ribH (NCTC2676_1_01252).
7. 6,7-Dimethyl-8-(D-ribityl)lumazine => Riboflavin. 2 6,7-Dimethyl-8-(D-ribityl)lumazine <=> Riboflavin + 5-Amino-6-(1-D-ribitylamino)uracil (R00066, EC 2.5.1.9). Catalysed by riboflavin synthase: ribE (NCTC2676_1_01250).
8. Riboflavin => FMN. ATP + Riboflavin <=> ADP + FMN (R00549, EC 2.7.1.26). Catalysed by riboflavin kinase / FMN adenylyltransferase: ribF (NCTC2676_1_00957).
9. FMN => FAD. ATP + FMN <=> Diphosphate + FAD (R00161, EC 2.7.7.2). Catalysed by riboflavin kinase / FMN adenylyltransferase: ribF.

Heme biosynthesis, bacteria, glutamyl-tRNA => coproporphyrin III => heme (module M00926, partly present)
1. L-Glutamyl-tRNA(Glu) => (S)-4-Amino-5-oxopentanoate. Reaction R04109 (hemA), as in step 2 of module M00121.
2. (S)-4-Amino-5-oxopentanoate => 5-Aminolevulinate. Reaction R02272 (hemL), as in step 3 of module M00121.
3. 5-Aminolevulinate => Porphobilinogen. Reaction R00036 (hemB), as in step 4 of module M00121.
4. Porphobilinogen => Hydroxymethylbilane. Reaction R00084 (hemC), as in step 5 of module M00121.
5. Hydroxymethylbilane => Uroporphyrinogen III. Reaction R03165 (NCTC2676_1_02086, NCTC2676_1_02276), as in step 6 of module M00121.
6. Uroporphyrinogen III => Coproporphyrinogen III. Reaction R03197 (hemE), as in step 7 of module M00121.
7. Coproporphyrinogen III => Coproporphyrin III. Coproporphyrinogen III + 3 Oxygen <=> Coproporphyrin III + 3 Hydrogen peroxide (R04178, EC 1.3.3.15). Catalysed by protoporphyrinogen/coproporphyrinogen III oxidase: hemY.
8. Coproporphyrin III => Fe-coproporphyrin III. Fe-coproporphyrin III + 2 H+ <=> Coproporphyrin III + Fe2+ (R11329, EC 4.99.1.9). Catalysed by protoporphyrin/coproporphyrin ferrochelatase: hemH.
9. Fe-coproporphyrin III => Heme. Reaction R11522.

Menaquinone biosynthesis, chorismate (+ polyprenyl-PP) => menaquinol (module M00116, partly present)
1. Chorismate <=> Isochorismate (R01717, EC 5.4.4.2). Catalysed by menaquinone-specific isochorismate synthase: dhbC (NCTC2676_1_02473).
2. Isochorismate => 2-Succinyl-5-enolpyruvyl-6-hydroxy-3-cyclohexene-1-carboxylate. Isochorismate + 2-Oxoglutarate <=> 2-Succinyl-5-enolpyruvyl-6-hydroxy-3-cyclohexene-1-carboxylate + CO2 (R08165, EC 2.2.1.9). Catalysed by 2-succinyl-5-enolpyruvyl-6-hydroxy-3-cyclohexene-1-carboxylate synthase: menD (NCTC2676_1_02477).
3. 2-Succinyl-5-enolpyruvyl-6-hydroxy-3-cyclohexene-1-carboxylate => (1R,6R)-6-Hydroxy-2-succinylcyclohexa-2,4-diene-1-carboxylate. Reaction R08166.
4. (1R,6R)-6-Hydroxy-2-succinylcyclohexa-2,4-diene-1-carboxylate => 2-Succinylbenzoate. 2-Succinylbenzoate + H2O <=> (1R,6R)-6-Hydroxy-2-succinylcyclohexa-2,4-diene-1-carboxylate (R04031, EC 4.2.1.113). Catalysed by o-succinylbenzoate synthase: tcbD (NCTC2676_1_02479).
5. 2-Succinylbenzoate => 2-Succinylbenzoyl-CoA. ATP + 2-Succinylbenzoate + CoA <=> AMP + Diphosphate + 2-Succinylbenzoyl-CoA (R04030, EC 6.2.1.26). Catalysed by o-succinylbenzoate---CoA ligase: menE (NCTC2676_1_02532).
6. 2-Succinylbenzoyl-CoA => 1,4-Dihydroxy-2-naphthoyl-CoA. 2-Succinylbenzoyl-CoA <=> 1,4-Dihydroxy-2-naphthoyl-CoA + H2O (R07263, EC 4.1.3.36). Catalysed by naphthoate synthase: menB (NCTC2676_1_02531).
7. 1,4-Dihydroxy-2-naphthoyl-CoA => 1,4-Dihydroxy-2-naphthoate. Reaction R07262.
8. 1,4-Dihydroxy-2-naphthoate + all-trans-Polyprenyl diphosphate => Demethylmenaquinol. all-trans-Polyprenyl diphosphate + 1,4-Dihydroxy-2-naphthoate <=> Demethylmenaquinol + Diphosphate + CO2 (R10757, EC 2.5.1.74). Catalysed by 1,4-dihydroxy-2-naphthoate polyprenyltransferase: menA (NCTC2676_1_02533).
9. Demethylmenaquinol => Menaquinol. Demethylmenaquinol + S-Adenosyl-L-methionine <=> Menaquinol + S-Adenosyl-L-homocysteine (R09736, EC 2.1.1.163). Catalysed by demethylmenaquinone methyltransferase / 2-methoxy-6-polyprenyl-1,4-benzoquinol methylase: ubiE_2 (NCTC2676_1_02472).

Tetrahydrofolate biosynthesis, mediated by ribA and trpF, GTP => THF (module M00840, partly present)
1. GTP => 2,5-Diamino-6-(5-phospho-D-ribosylamino)pyrimidin-4(3H)-one. Reaction R00425 (ribBA_2), as in step 1 of module M00125.
2. 2,5-Diamino-6-(5-phospho-D-ribosylamino)pyrimidin-4(3H)-one => Dihydroneopterin phosphate. Reaction R11072.
3. Dihydroneopterin phosphate => 7,8-Dihydroneopterin. Reaction R04621.
4. 7,8-Dihydroneopterin => 6-(Hydroxymethyl)-7,8-dihydropterin. 7,8-Dihydroneopterin <=> Glycolaldehyde + 6-(Hydroxymethyl)-7,8-dihydropterin (R03504, EC 4.1.2.25). Catalysed by 7,8-dihydroneopterin aldolase/epimerase/oxygenase: folB (NCTC2676_1_00101).
5. 6-(Hydroxymethyl)-7,8-dihydropterin => 6-Hydroxymethyl-7,8-dihydropterin diphosphate. ATP + 6-(Hydroxymethyl)-7,8-dihydropterin <=> AMP + 6-Hydroxymethyl-7,8-dihydropterin diphosphate (R03503, EC 2.7.6.3). Catalysed by 2-amino-4-hydroxy-6-hydroxymethyldihydropteridine diphosphokinase: folK (NCTC2676_1_00102).
6. From the product of step 4: 6-(Hydroxymethyl)-7,8-dihydropterin => Dihydropteroate. 6-(Hydroxymethyl)-7,8-dihydropterin + 4-Aminobenzoate <=> Dihydropteroate + H2O (R03066, EC 2.5.1.15). Catalysed by dihydropteroate synthase: folP1 (NCTC2676_1_00100), folP (NCTC2676_1_02058).
7. From the product of step 5: 6-Hydroxymethyl-7,8-dihydropterin diphosphate => Dihydropteroate. 6-Hydroxymethyl-7,8-dihydropterin diphosphate + 4-Aminobenzoate <=> Diphosphate + Dihydropteroate (R03067, EC 2.5.1.15). Catalysed by dihydropteroate synthase: folP1, folP.
8. Dihydropteroate => Dihydrofolate. ATP + Dihydropteroate + L-Glutamate <=> ADP + Orthophosphate + Dihydrofolate (R02237, EC 6.3.2.12, 6.3.2.17). Catalysed by dihydrofolate synthase / folylpolyglutamate synthase: fgs (NCTC2676_1_01603).
9. Dihydrofolate <=> Tetrahydrofolate. Tetrahydrofolate + NAD+ <=> Dihydrofolate + NADH + H+ (R00936, EC 1.5.1.3). Catalysed by dihydrofolate reductase: folA (NCTC2676_1_02374). Alternatively: Tetrahydrofolate + NADP+ <=> Dihydrofolate + NADPH + H+ (R00939, EC 1.5.1.3). Catalysed by dihydrofolate reductase: folA.

De novo pyrimidine biosynthesis, glutamine (+ PRPP) => UMP (module M00051, partly present)
1. L-Glutamine => Carbamoyl phosphate. 2 ATP + L-Glutamine + HCO3- + H2O <=> 2 ADP + Orthophosphate + L-Glutamate + Carbamoyl phosphate (R00575, EC 6.3.5.5). Catalysed by carbamoyl-phosphate synthase large subunit: carB (NCTC2676_1_01460); carbamoyl-phosphate synthase small subunit: carA (NCTC2676_1_01461).
2. Carbamoyl phosphate => N-Carbamoyl-L-aspartate. Carbamoyl phosphate + L-Aspartate <=> Orthophosphate + N-Carbamoyl-L-aspartate (R01397, EC 2.1.3.2). Catalysed by aspartate carbamoyltransferase catalytic subunit: pyrB (NCTC2676_1_01464).
3. N-Carbamoyl-L-aspartate => (S)-Dihydroorotate. (S)-Dihydroorotate + H2O <=> N-Carbamoyl-L-aspartate (R01993, EC 3.5.2.3). Catalysed by dihydroorotase: pyrC (NCTC2676_1_01463).
4. (S)-Dihydroorotate => Orotate. (S)-Dihydroorotate + Quinone <=> Orotate + Hydroquinone (R01868, EC 1.3.5.2). Catalysed by dihydroorotate dehydrogenase: pyrD (NCTC2676_1_01419).
5. Orotate + 5-Phospho-alpha-D-ribose 1-diphosphate => Orotidine 5'-phosphate. Orotidine 5'-phosphate + Diphosphate <=> Orotate + 5-Phospho-alpha-D-ribose 1-diphosphate (R01870, EC 2.4.2.10). Catalysed by orotate phosphoribosyltransferase: pyrE (NCTC2676_1_00282).
6. Orotidine 5'-phosphate => UMP. Orotidine 5'-phosphate <=> UMP + CO2 (R00965, EC 4.1.1.23). Catalysed by orotidine-5'-phosphate decarboxylase: NCTC2676_1_01459.

NAD biosynthesis, tryptophan => quinolinate => NAD (module M00912, partly present)
1. L-Tryptophan => L-Formylkynurenine. L-Tryptophan + Oxygen <=> L-Formylkynurenine (R00678, EC 1.13.11.11). Catalysed by tryptophan 2,3-dioxygenase: kynA (NCTC2676_1_02691).
2. L-Formylkynurenine => L-Kynurenine. Reaction R01959.
3. L-Kynurenine => 3-Hydroxy-L-kynurenine. Reaction R01960.
4. 3-Hydroxy-L-kynurenine => 3-Hydroxyanthranilate. 3-Hydroxy-L-kynurenine + H2O <=> 3-Hydroxyanthranilate + L-Alanine (R02668, EC 3.7.1.3). Catalysed by kynureninase: kynU (NCTC2676_1_01349).
5. 3-Hydroxyanthranilate => 2-Amino-3-carboxymuconate semialdehyde. Reaction R02665.
6. 2-Amino-3-carboxymuconate semialdehyde => Quinolinate. Quinolinate + H2O <=> 2-Amino-3-carboxymuconate semialdehyde (R04293). Non-enzymatic.
7. Quinolinate => Nicotinate D-ribonucleotide. Reaction R03348 (nadC), as in step 3 of module M00115.
8. Nicotinate D-ribonucleotide => Deamino-NAD+. Reaction R03005 (nadD), as in step 4 of module M00115.
9. Deamino-NAD+ => NAD+. Reaction R00189 (nadE), as in step 5 of module M00115.

Pantothenate biosynthesis, valine/L-aspartate => pantothenate (module M00119, partly present)
1. L-Valine <=> 3-Methyl-2-oxobutanoic acid. L-Valine + 2-Oxoglutarate <=> 3-Methyl-2-oxobutanoic acid + L-Glutamate (R01214, EC 2.6.1.42). Catalysed by branched-chain amino acid aminotransferase: ilvE (NCTC2676_1_01770).
2. 3-Methyl-2-oxobutanoic acid => 2-Dehydropantoate. 5,10-Methylenetetrahydrofolate + 3-Methyl-2-oxobutanoic acid + H2O <=> Tetrahydrofolate + 2-Dehydropantoate (R01226, EC 2.1.2.11). Catalysed by 3-methyl-2-oxobutanoate hydroxymethyltransferase: panB (NCTC2676_1_01106).
3. 2-Dehydropantoate => (R)-Pantoate. Reaction R02472.
4. New starting compound: L-Aspartate => beta-Alanine. L-Aspartate <=> beta-Alanine + CO2 (R00489, EC 4.1.1.11). Catalysed by aspartate 1-decarboxylase: panD (NCTC2676_1_02695).
5. (R)-Pantoate + beta-Alanine => Pantothenate. ATP + (R)-Pantoate + beta-Alanine <=> AMP + Diphosphate + Pantothenate (R02473, EC 6.3.2.1). Catalysed by pantoate--beta-alanine ligase: panC (NCTC2676_1_00107).

Molybdenum cofactor biosynthesis, GTP => molybdenum cofactor (module M00880, partly present)
1. GTP => (8S)-3',8-Cyclo-7,8-dihydroguanosine 5'-triphosphate. GTP + S-Adenosyl-L-methionine + Reduced acceptor <=> (8S)-3',8-Cyclo-7,8-dihydroguanosine 5'-triphosphate + 5'-Deoxyadenosine + L-Methionine + Acceptor (R09394, EC 4.1.99.22). Catalysed by GTP 3',8-cyclase: moaA (NCTC2676_1_00963).
2. (8S)-3',8-Cyclo-7,8-dihydroguanosine 5'-triphosphate => Precursor Z. (8S)-3',8-Cyclo-7,8-dihydroguanosine 5'-triphosphate + H2O <=> Precursor Z + Diphosphate (R11372, EC 4.6.1.17). Catalysed by cyclic pyranopterin monophosphate synthase: moaC (NCTC2676_1_00966).
3. Precursor Z => Molybdopterin. Precursor Z + 2 Thiocarboxy-[sulfur-carrier protein] <=> Molybdopterin + 2 Sulfur-carrier protein (R09395, EC 2.8.1.12). Catalysed by molybdopterin synthase catalytic subunit: moaE1 (NCTC2676_1_00968).
4. Molybdopterin => Adenylated molybdopterin. Reaction R09726.
5. Adenylated molybdopterin => Molybdoenzyme molybdenum cofactor. Adenylated molybdopterin + Molybdate <=> Molybdoenzyme molybdenum cofactor + AMP + H2O (R09735, EC 2.10.1.1). Catalysed by molybdopterin molybdotransferase: moeA_1 (NCTC2676_1_00514), moeA_2 (NCTC2676_1_00965).

Thiamine biosynthesis, archaea, AIR (+ NAD+) => TMP/TPP (module M00896, partly present)
1. Glycine + NAD+ => ADP-5-ethyl-4-methylthiazole-2-carboxylate. Reaction R12026.
2. ADP-5-ethyl-4-methylthiazole-2-carboxylate => 2-(2-Carboxy-4-methylthiazol-5-yl)ethyl phosphate. Reaction R10711.
3. New starting compound: Aminoimidazole ribotide => 4-Amino-2-methyl-5-(phosphooxymethyl)pyrimidine. Reaction R03472.
4. 4-Amino-2-methyl-5-(phosphooxymethyl)pyrimidine => 4-Amino-5-hydroxymethyl-2-methylpyrimidine diphosphate. ATP + 4-Amino-2-methyl-5-(phosphooxymethyl)pyrimidine <=> ADP + 4-Amino-5-hydroxymethyl-2-methylpyrimidine diphosphate (R04509, EC 2.7.4.7). Catalysed by hydroxymethylpyrimidine/phosphomethylpyrimidine kinase: thiD (NCTC2676_1_01152).
5. 4-Amino-5-hydroxymethyl-2-methylpyrimidine diphosphate + 2-(2-Carboxy-4-methylthiazol-5-yl)ethyl phosphate => Thiamin monophosphate. 4-Amino-5-hydroxymethyl-2-methylpyrimidine diphosphate + 2-(2-Carboxy-4-methylthiazol-5-yl)ethyl phosphate <=> Thiamin monophosphate + Diphosphate + CO2 (R10712, EC 2.5.1.3). Catalysed by thiamine-phosphate pyrophosphorylase: thiE (NCTC2676_1_01205).
6. Thiamin monophosphate => Thiamin diphosphate. ATP + Thiamin monophosphate <=> ADP + Thiamin diphosphate (R00617, EC 2.7.4.16). Catalysed by thiamine-monophosphate kinase: thiL (NCTC2676_1_01711).

Further reactions
  Uroporphyrinogen III => Precorrin 2. 2 S-Adenosyl-L-methionine + Uroporphyrinogen III <=> 2 S-Adenosyl-L-homocysteine + Precorrin 2 (R03194, EC 2.1.1.107). Catalysed by uroporphyrin-III C-methyltransferase: cysG (NCTC2676_1_02277).
  Malonyl-[acp] methyl ester => 3-Ketoglutaryl-[acp] methyl ester. Malonyl-[acp] methyl ester + Malonyl-[acyl-carrier protein] <=> 3-Ketoglutaryl-[acp] methyl ester + CO2 + Acyl-carrier protein (R10115, EC 2.3.1.179). Catalysed by 3-oxoacyl-[acyl-carrier-protein] synthase II: fabF (NCTC2676_1_01660), kasB (NCTC2676_1_02149).
  3-Ketoglutaryl-[acp] methyl ester => 3-Hydroxyglutaryl-[acp] methyl ester. 3-Ketoglutaryl-[acp] methyl ester + NADPH + H+ <=> 3-Hydroxyglutaryl-[acp] methyl ester + NADP+ (R10116, EC 1.1.1.100). Catalysed by 3-oxoacyl-[acyl-carrier protein] reductase: ycdF_2 (NCTC2676_1_00653), fabG1 (NCTC2676_1_01330), ycdF_4 (NCTC2676_1_01331), fabG_4 (NCTC2676_1_01347).
  Glutaryl-[acp] methyl ester => 3-Ketopimeloyl-[acp] methyl ester. Glutaryl-[acp] methyl ester + Malonyl-[acyl-carrier protein] <=> 3-Ketopimeloyl-[acp] methyl ester + CO2 + Acyl-carrier protein (R10119, EC 2.3.1.179). Catalysed by 3-oxoacyl-[acyl-carrier-protein] synthase II: fabF, kasB.
  3-Ketopimeloyl-[acp] methyl ester => 3-Hydroxypimeloyl-[acp] methyl ester. 3-Ketopimeloyl-[acp] methyl ester + NADPH + H+ <=> 3-Hydroxypimeloyl-[acp] methyl ester + NADP+ (R10120, EC 1.1.1.100). Catalysed by 3-oxoacyl-[acyl-carrier protein] reductase: ycdF_2, fabG1, ycdF_4, fabG_4.
  2-Methoxy-6-all-trans-polyprenyl-1,4-benzoquinol => 5-Methoxy-2-methyl-3-(all-trans-polyprenyl)benzene-1,4-diol. S-Adenosyl-L-methionine + 2-Methoxy-6-all-trans-polyprenyl-1,4-benzoquinol <=> S-Adenosyl-L-homocysteine + 5-Methoxy-2-methyl-3-(all-trans-polyprenyl)benzene-1,4-diol (R09737, EC 2.1.1.201). Catalysed by demethylmenaquinone methyltransferase / 2-methoxy-6-polyprenyl-1,4-benzoquinol methylase: ubiE_2.
  N1-(5-Phospho-alpha-D-ribosyl)-5,6-dimethylbenzimidazole => alpha-Ribazole. N1-(5-Phospho-alpha-D-ribosyl)-5,6-dimethylbenzimidazole + H2O <=> alpha-Ribazole + Orthophosphate (R04594, EC 3.1.3.73). Catalysed by ribonuclease H / adenosylcobalamin/alpha-ribazole phosphatase: NCTC2676_1_01642.
  D-Fructose 6-phosphate => D-Mannose 6-phosphate. D-Mannose 6-phosphate <=> D-Fructose 6-phosphate (R00772, EC 5.3.1.8). Catalysed by mannose-6-phosphate isomerase: gmuF (NCTC2676_1_00188), manA (NCTC2676_1_00770).
  D-Glucose 1-phosphate => UDP-glucose. UTP + D-Glucose 1-phosphate <=> Diphosphate + UDP-glucose (R00289, EC 2.7.7.9). Catalysed by UTP--glucose-1-phosphate uridylyltransferase: gtaB (NCTC2676_1_02178).
  UDP-glucose => UDP-glucuronate. UDP-glucose + H2O + 2 NAD+ <=> UDP-glucuronate + 2 NADH + 2 H+ (R00286, EC 1.1.1.22). Catalysed by UDPglucose 6-dehydrogenase: tuaD_1 (NCTC2676_1_00801), tuaD_2 (NCTC2676_1_01522).
  2-Oxo-3-hydroxy-4-phosphobutanoate <=> O-Phospho-4-hydroxy-L-threonine. O-Phospho-4-hydroxy-L-threonine + 2-Oxoglutarate <=> 2-Oxo-3-hydroxy-4-phosphobutanoate + L-Glutamate (R05085, EC 2.6.1.52). Catalysed by phosphoserine aminotransferase: serC (NCTC2676_1_00507).
  Pyridoxine phosphate => Pyridoxal phosphate. Pyridoxine phosphate + Oxygen <=> Hydrogen peroxide + Pyridoxal phosphate (R00278, EC 1.4.3.5). Catalysed by pyridoxamine 5'-phosphate oxidase: pdxH (NCTC2676_1_02802).
  3-Aminopropanal => beta-Alanine. 3-Aminopropanal + NAD+ + H2O <=> beta-Alanine + NADH + H+ (R00904, EC 1.2.1.3). Catalysed by aldehyde dehydrogenase (NAD+): calB (NCTC2676_1_00077).
  Dihydrolipoylprotein => Enzyme N6-(dihydrolipoyl)lysine. Dihydrolipoylprotein + Lipoyl-carrier protein E2 <=> Glycine cleavage system H + Enzyme N6-(dihydrolipoyl)lysine (R12432, EC 2.3.1.204). Catalysed by lipoyl-[GcvH]:protein N-lipoyltransferase: lipL (NCTC2676_1_01206).
  D-Ribose 5-phosphate + D-Glyceraldehyde 3-phosphate + L-Glutamine => Pyridoxal phosphate. D-Ribose 5-phosphate + D-Glyceraldehyde 3-phosphate + L-Glutamine <=> Pyridoxal phosphate + L-Glutamate + 3 H2O + Orthophosphate (R10089, EC 4.3.3.6). Catalysed by pyridoxal 5'-phosphate synthase pdxS subunit: pdxS (NCTC2676_1_01221); pyridoxal 5'-phosphate synthase pdxT subunit: pdxT (NCTC2676_1_01232).
  Chorismate => 4-Amino-4-deoxychorismate. Chorismate + L-Glutamine <=> 4-Amino-4-deoxychorismate + L-Glutamate (R01716, EC 2.6.1.85). Catalysed by para-aminobenzoate synthetase component II: pabA (NCTC2676_1_00017); para-aminobenzoate synthetase: pabB (NCTC2676_1_02662).
  4-Amino-4-deoxychorismate => 4-Aminobenzoate. 4-Amino-4-deoxychorismate <=> 4-Aminobenzoate + Pyruvate (R05553, EC 4.1.3.38). Catalysed by 4-amino-4-deoxychorismate lyase: dat (NCTC2676_1_02665).
  Phylloquinone => Phylloquinol. Phylloquinone + NADH + H+ <=> Phylloquinol + NAD+ (R03816, EC 1.6.5.2). Catalysed by NAD(P)H dehydrogenase (quinone): qorB_1 (NCTC2676_1_00228), qorB_2 (NCTC2676_1_02834).
  Heme => Heme O. Heme + H2O + trans,trans-Farnesyl diphosphate <=> Heme O + Diphosphate (R07411, EC 2.5.1.141). Catalysed by heme o synthase: cyoE (NCTC2676_1_01311).
  Heme O => Heme A. Heme O + H2O + 2 Acceptor <=> Heme A + 2 Reduced acceptor (R07412, EC 1.17.99.9). Catalysed by heme a synthase: ctaA (NCTC2676_1_01313).
  GTP => 7,8-Dihydroneopterin 3'-triphosphate. GTP + H2O <=> 7,8-Dihydroneopterin 3'-triphosphate + Formate (R00424, EC 3.5.4.16). Catalysed by GTP cyclohydrolase IA: folE (NCTC2676_1_00099).
  4-Methyl-5-(2-phosphooxyethyl)thiazole + 4-Amino-5-hydroxymethyl-2-methylpyrimidine diphosphate => Thiamin monophosphate. 4-Amino-5-hydroxymethyl-2-methylpyrimidine diphosphate + 4-Methyl-5-(2-phosphooxyethyl)thiazole <=> Diphosphate + Thiamin monophosphate (R03223, EC 2.5.1.3). Catalysed by thiamine-phosphate pyrophosphorylase: thiE.
  Menaquinone => Menaquinol. Menaquinone + H+ + NADH <=> Menaquinol + NAD+ (R02964, EC 1.6.5.2). Catalysed by NAD(P)H dehydrogenase (quinone): qorB_1, qorB_2.
  NAD+ => NADP+. ATP + NAD+ <=> ADP + NADP+ (R00104, EC 2.7.1.23). Catalysed by NAD+ kinase: ppnK (NCTC2676_1_01036).
  Dihydrofolate <=> Folate. Dihydrofolate + NAD+ <=> Folate + NADH + H+ (R02235, EC 1.5.1.3). Catalysed by dihydrofolate reductase: folA.
  Folate => Tetrahydrofolate. Tetrahydrofolate + 2 NAD+ <=> Folate + 2 NADH + 2 H+ (R00937, EC 1.5.1.3). Catalysed by dihydrofolate reductase: folA.
  Tetrahydrofolate <=> THF-L-glutamate. ATP + Tetrahydrofolate + L-Glutamate <=> ADP + Orthophosphate + THF-L-glutamate (R00942, EC 6.3.2.17). Catalysed by dihydrofolate synthase / folylpolyglutamate synthase: fgs.
  Folate => Tetrahydrofolate. Tetrahydrofolate + 2 NADP+ <=> Folate + 2 NADPH + 2 H+ (R00940, EC 1.5.1.3). Catalysed by dihydrofolate reductase: folA.
  Dihydrofolate <=> Folate. Dihydrofolate + NADP+ <=> Folate + NADPH + H+ (R02236, EC 1.5.1.3). Catalysed by dihydrofolate reductase: folA.
  4-Amino-5-hydroxymethyl-2-methylpyrimidine => 4-Amino-2-methyl-5-(phosphooxymethyl)pyrimidine. ATP + 4-Amino-5-hydroxymethyl-2-methylpyrimidine <=> ADP + 4-Amino-2-methyl-5-(phosphooxymethyl)pyrimidine (R03471, EC 2.7.1.49). Catalysed by hydroxymethylpyrimidine/phosphomethylpyrimidine kinase: thiD.
  5-(2-Hydroxyethyl)-4-methylthiazole => 4-Methyl-5-(2-phosphooxyethyl)thiazole. ATP + 5-(2-Hydroxyethyl)-4-methylthiazole <=> ADP + 4-Methyl-5-(2-phosphooxyethyl)thiazole (R04448, EC 2.7.1.50). Catalysed by hydroxyethylthiazole kinase: thiM (NCTC2676_1_01204).
  Enzyme N6-(dihydrolipoyl)lysine <=> Enzyme N6-(lipoyl)lysine. Enzyme N6-(dihydrolipoyl)lysine + NAD+ <=> Enzyme N6-(lipoyl)lysine + NADH + H+ (R07618, EC 1.8.1.4). Catalysed by dihydrolipoyl dehydrogenase: pdhD_1 (NCTC2676_1_01119).
  Pyridoxal <=> Pyridoxal phosphate. ATP + Pyridoxal <=> ADP + Pyridoxal phosphate (R00174, EC 2.7.1.35). Catalysed by pyridoxine kinase: pdxK (NCTC2676_1_00346).
  L-Methionine => S-Adenosyl-L-methionine. Orthophosphate + Diphosphate + S-Adenosyl-L-methionine <=> ATP + L-Methionine + H2O (R00177, EC 2.5.1.6). Catalysed by S-adenosylmethionine synthetase: metK (NCTC2676_1_01454).
  Nicotinamide => Nicotinate. Nicotinamide + H2O <=> Nicotinate + Ammonia (R01268, EC 3.5.1.19). Catalysed by nicotinamidase/pyrazinamidase: NCTC2676_1_01898.
  Nicotinate => Nicotinate D-ribonucleotide. Nicotinate D-ribonucleotide + Diphosphate + ADP + Orthophosphate <=> Nicotinate + 5-Phospho-alpha-D-ribose 1-diphosphate + ATP + H2O + H+ (R01724, EC 6.3.4.21). Catalysed by nicotinate phosphoribosyltransferase: pncB2 (NCTC2676_1_01897).
  Pyridoxine <=> Pyridoxine phosphate. ATP + Pyridoxine <=> ADP + Pyridoxine phosphate (R01909, EC 2.7.1.35). Catalysed by pyridoxine kinase: pdxK.
  L-Cysteine => [Enzyme]-S-sulfanylcysteine. [Enzyme]-cysteine + L-Cysteine <=> [Enzyme]-S-sulfanylcysteine + L-Alanine (R07460, EC 2.8.1.7). Catalysed by cysteine desulfurase: nifS_1 (NCTC2676_1_01873), nifS_2 (NCTC2676_1_02057).
  Octanoic acid => [Lipoyl-carrier protein E2]-N6-octanoyl-L-lysine. ATP + Octanoic acid + Lipoyl-carrier protein E2 <=> [Lipoyl-carrier protein E2]-N6-octanoyl-L-lysine + AMP + Diphosphate (R12429, EC 6.3.1.20). Catalysed by lipoate---protein ligase: lplJ (NCTC2676_1_01336).
  7,8-Dihydrobiopterin => Tetrahydrobiopterin. Tetrahydrobiopterin + NADP+ <=> 7,8-Dihydrobiopterin + NADPH + H+ (R11765, EC 1.5.1.3). Catalysed by dihydrofolate reductase: folA.
  THF-polyglutamate <=> THF-polyglutamate. ATP + THF-polyglutamate(n) + L-Glutamate <=> ADP + Orthophosphate + THF-polyglutamate(n+1) (R04241, EC 6.3.2.17). Catalysed by dihydrofolate synthase / folylpolyglutamate synthase: fgs.

Modules complete in this genome
  Adenine ribonucleotide biosynthesis, IMP => ADP,ATP (M00049)
  Pyrimidine ribonucleotide biosynthesis, UMP => UDP/UTP,CDP/CTP (M00052)
  C1-unit interconversion, prokaryotes (M00140)
  NAD biosynthesis, aspartate => quinolinate => NAD (M00115)
  Coenzyme A biosynthesis, pantothenate => CoA (M00120)
  Lipoic acid biosynthesis, plants and bacteria, octanoyl-ACP => dihydrolipoyl-E2/H (M00881)
  Pyridoxal phosphate biosynthesis, R5P + glyceraldehyde-3P + glutamine => pyridoxal-P (M00916)
